Pathway: 2-Oxocarboxylic acid metabolism - Mycobacterium mantenii
KEGG pathway mman01210
Organism: Mycobacterium mantenii (Prokaryotes > Bacteria > Actinomycetota > Mycobacterium)
Derived from the reference map by orthology, which does not show that the pathway is active here.
Class: Pathway map

[Valine/isoleucine biosynthesis, pyruvate => valine / 2-oxobutanoate => isoleucine (module M00019, complete in this genome)]
1) Pyruvate => (S)-2-Acetolactate. (S)-2-Acetolactate + CO2 <=> 2 Pyruvate (R00226, EC 2.2.1.6). Catalysed by acetolactate synthase I/II/III large subunit: ilvB (MMAN_01120), MMAN_01550, MMAN_31280, MMAN_36570, MMAN_38510, ilvX (MMAN_48520); acetolactate synthase I/III small subunit: ilvH (MMAN_01130).
2) (S)-2-Acetolactate <=> 3-Hydroxy-3-methyl-2-oxobutanoic acid (R05071, EC 1.1.1.86). Catalysed by ketol-acid reductoisomerase: ilvC (MMAN_01140).
3) 3-Hydroxy-3-methyl-2-oxobutanoic acid => (R)-2,3-Dihydroxy-3-methylbutanoate. (R)-2,3-Dihydroxy-3-methylbutanoate + NADP+ <=> 3-Hydroxy-3-methyl-2-oxobutanoic acid + NADPH + H+ (R04440, EC 1.1.1.86). Catalysed by ketol-acid reductoisomerase: ilvC.
* Alternative to steps 2-3: (S)-2-Acetolactate => (R)-2,3-Dihydroxy-3-methylbutanoate. (R)-2,3-Dihydroxy-3-methylbutanoate + NADP+ <=> (S)-2-Acetolactate + NADPH + H+ (R04439, EC 1.1.1.86). Catalysed by ketol-acid reductoisomerase: ilvC.
4) (R)-2,3-Dihydroxy-3-methylbutanoate => 3-Methyl-2-oxobutanoic acid. (R)-2,3-Dihydroxy-3-methylbutanoate <=> 3-Methyl-2-oxobutanoic acid + H2O (R04441, EC 4.2.1.9). Catalysed by dihydroxy-acid dehydratase: ilvD (MMAN_37090).
5) 3-Methyl-2-oxobutanoic acid <=> L-Valine. L-Valine + 2-Oxoglutarate <=> 3-Methyl-2-oxobutanoic acid + L-Glutamate (R01214, EC 2.6.1.42). Catalysed by branched-chain amino acid aminotransferase: MMAN_16030, ilvE (MMAN_17420).
6) New starting compound: 2-Oxobutanoate => (S)-2-Aceto-2-hydroxybutanoate. Pyruvate + 2-Oxobutanoate <=> (S)-2-Aceto-2-hydroxybutanoate + CO2 (R08648, EC 2.2.1.6). Catalysed by acetolactate synthase I/II/III large subunit: ilvB, MMAN_01550, MMAN_31280, MMAN_36570, MMAN_38510, ilvX; acetolactate synthase I/III small subunit: ilvH.
7) (S)-2-Aceto-2-hydroxybutanoate <=> (R)-3-Hydroxy-3-methyl-2-oxopentanoate (R05069, EC 1.1.1.86). Catalysed by ketol-acid reductoisomerase: ilvC.
8) (R)-3-Hydroxy-3-methyl-2-oxopentanoate => (R)-2,3-Dihydroxy-3-methylpentanoate. (R)-2,3-Dihydroxy-3-methylpentanoate + NADP+ <=> (R)-3-Hydroxy-3-methyl-2-oxopentanoate + NADPH + H+ (R05068, EC 1.1.1.86). Catalysed by ketol-acid reductoisomerase: ilvC.
9) (R)-2,3-Dihydroxy-3-methylpentanoate => (S)-3-Methyl-2-oxopentanoic acid. (R)-2,3-Dihydroxy-3-methylpentanoate <=> (S)-3-Methyl-2-oxopentanoic acid + H2O (R05070, EC 4.2.1.9). Catalysed by dihydroxy-acid dehydratase: ilvD.
10) (S)-3-Methyl-2-oxopentanoic acid <=> L-Isoleucine. L-Isoleucine + 2-Oxoglutarate <=> (S)-3-Methyl-2-oxopentanoic acid + L-Glutamate (R02199, EC 2.6.1.42). Catalysed by branched-chain amino acid aminotransferase: MMAN_16030, ilvE.

[Citrate cycle, first carbon oxidation, oxaloacetate => 2-oxoglutarate (module M00010, complete in this genome)]
1) Oxaloacetate + Acetyl-CoA => Citrate. Citrate + CoA <=> Acetyl-CoA + H2O + Oxaloacetate (R00351, EC 2.3.3.1, 2.3.3.5). Catalysed by citrate synthase: MMAN_45550, citA (MMAN_51890), gltA2 (MMAN_51910).
2) Citrate => Isocitrate. Citrate <=> cis-Aconitate + H2O (R01325, EC 4.2.1.3). Catalysed by aconitate hydratase: acn (MMAN_07110), MMAN_17780, MMAN_20830. Then: Isocitrate <=> cis-Aconitate + H2O (R01900, EC 4.2.1.3). Catalysed by aconitate hydratase: acn, MMAN_17780, MMAN_20830. Alternatively: Citrate <=> Isocitrate (R01324, EC 4.2.1.3). Catalysed by aconitate hydratase: acn, MMAN_17780, MMAN_20830.
3) Isocitrate => 2-Oxoglutarate. Isocitrate + NADP+ <=> Oxalosuccinate + NADPH + H+ (R01899, EC 1.1.1.42). Catalysed by isocitrate dehydrogenase: icd (MMAN_29880), icd2 (MMAN_29890). Then: Oxalosuccinate <=> 2-Oxoglutarate + CO2 (R00268, EC 1.1.1.42). Catalysed by isocitrate dehydrogenase: icd, icd2. Alternatively: Isocitrate + NADP+ <=> 2-Oxoglutarate + CO2 + NADPH + H+ (R00267, EC 1.1.1.42). Catalysed by isocitrate dehydrogenase: icd, icd2.

[Ornithine biosynthesis, glutamate => ornithine (module M00028, complete in this genome)]
1) L-Glutamate => N-Acetyl-L-glutamate. Acetyl-CoA + L-Glutamate <=> CoA + N-Acetyl-L-glutamate (R00259, EC 2.3.1.1). Catalysed by amino-acid N-acetyltransferase: MMAN_03340; glutamate N-acetyltransferase / amino-acid N-acetyltransferase: argJ (MMAN_08970); N-acetylglutamate synthase: MMAN_34510.
2) N-Acetyl-L-glutamate => N-Acetyl-L-glutamate 5-phosphate. ATP + N-Acetyl-L-glutamate <=> ADP + N-Acetyl-L-glutamate 5-phosphate (R02649, EC 2.7.2.8). Catalysed by acetylglutamate kinase: argB (MMAN_08980).
3) N-Acetyl-L-glutamate 5-phosphate => N-Acetyl-L-glutamate 5-semialdehyde. N-Acetyl-L-glutamate 5-semialdehyde + Orthophosphate + NADP+ <=> N-Acetyl-L-glutamate 5-phosphate + NADPH + H+ (R03443, EC 1.2.1.38). Catalysed by N-acetyl-gamma-glutamyl-phosphate reductase: argC (MMAN_08960).
4) N-Acetyl-L-glutamate 5-semialdehyde => N-Acetylornithine. N-Acetylornithine + 2-Oxoglutarate <=> N-Acetyl-L-glutamate 5-semialdehyde + L-Glutamate (R02283, EC 2.6.1.11). Catalysed by acetylornithine/N-succinyldiaminopimelate aminotransferase: argD (MMAN_08990).
5) N-Acetylornithine => L-Ornithine. N-Acetylornithine + L-Glutamate <=> L-Ornithine + N-Acetyl-L-glutamate (R02282, EC 2.3.1.35). Catalysed by glutamate N-acetyltransferase / amino-acid N-acetyltransferase: argJ.

[Leucine biosynthesis, 2-oxoisovalerate => 2-oxoisocaproate (module M00432, complete in this genome)]
1) 3-Methyl-2-oxobutanoic acid + Acetyl-CoA => alpha-Isopropylmalate. alpha-Isopropylmalate + CoA <=> Acetyl-CoA + 3-Methyl-2-oxobutanoic acid + H2O (R01213, EC 2.3.3.13). Catalysed by 2-isopropylmalate synthase: leuA (MMAN_46190).
2) alpha-Isopropylmalate => (2R,3S)-3-Isopropylmalate. alpha-Isopropylmalate <=> 2-Isopropylmaleate + H2O (R03968, EC 4.2.1.33). Catalysed by 3-isopropylmalate/(R)-2-methylmalate dehydratase large subunit: leuC (MMAN_01250), MMAN_23640; 3-isopropylmalate/(R)-2-methylmalate dehydratase small subunit: leuD_1 (MMAN_01260), leuD_2 (MMAN_23660). Then: (2R,3S)-3-Isopropylmalate <=> 2-Isopropylmaleate + H2O (R04001, EC 4.2.1.33). Catalysed by 3-isopropylmalate/(R)-2-methylmalate dehydratase large subunit: leuC, MMAN_23640; 3-isopropylmalate/(R)-2-methylmalate dehydratase small subunit: leuD_1, leuD_2.
3) (2R,3S)-3-Isopropylmalate => 4-Methyl-2-oxopentanoate. (2R,3S)-3-Isopropylmalate + NAD+ <=> (2S)-2-Isopropyl-3-oxosuccinate + NADH + H+ (R04426, EC 1.1.1.85). Catalysed by 3-isopropylmalate dehydrogenase: leuB (MMAN_01180). Then: 4-Methyl-2-oxopentanoate + CO2 <=> (2S)-2-Isopropyl-3-oxosuccinate (R01652). Non-enzymatic.

[Isoleucine biosynthesis, pyruvate => 2-oxobutanoate (module M00535, partly present)]
1) Pyruvate => (R)-2-Methylmalate. Reaction R07399. No gene is listed for this step.
2) (R)-2-Methylmalate => 2-Methylmaleate. (R)-2-Methylmalate <=> 2-Methylmaleate + H2O (R03896, EC 4.2.1.35). Catalysed by 3-isopropylmalate/(R)-2-methylmalate dehydratase large subunit: leuC, MMAN_23640; 3-isopropylmalate/(R)-2-methylmalate dehydratase small subunit: leuD_1, leuD_2.
3) 2-Methylmaleate => D-erythro-3-Methylmalate. 2-Methylmaleate + H2O <=> D-erythro-3-Methylmalate (R03898, EC 4.2.1.35). Catalysed by 3-isopropylmalate/(R)-2-methylmalate dehydratase large subunit: leuC, MMAN_23640; 3-isopropylmalate/(R)-2-methylmalate dehydratase small subunit: leuD_1, leuD_2.
4) D-erythro-3-Methylmalate => 2-Oxobutanoate. 2-Oxobutanoate + CO2 + NADH + H+ <=> D-erythro-3-Methylmalate + NAD+ (R00994, EC 1.1.1.85). Catalysed by 3-isopropylmalate dehydrogenase: leuB.

[Further reactions]
* L-Aspartate => 4-Phospho-L-aspartate. ATP + L-Aspartate <=> ADP + 4-Phospho-L-aspartate (R00480, EC 2.7.2.4). Catalysed by aspartate kinase: ask (MMAN_46200).
* 4-Phospho-L-aspartate => L-Aspartate 4-semialdehyde. L-Aspartate 4-semialdehyde + Orthophosphate + NADP+ <=> 4-Phospho-L-aspartate + NADPH + H+ (R02291, EC 1.2.1.11). Catalysed by aspartate-semialdehyde dehydrogenase: asd (MMAN_46210).
* 2-Oxoglutarate <=> L-Glutamate. L-Alanine + 2-Oxoglutarate <=> Pyruvate + L-Glutamate (R00258, EC 2.6.1.2). Catalysed by alanine-synthesizing transaminase: aspC (MMAN_35420).
* 2-Oxoglutarate => Succinyl-CoA. 2 Reduced ferredoxin + Succinyl-CoA + CO2 + 2 H+ <=> 2 Oxidized ferredoxin + 2-Oxoglutarate + CoA (R01197, EC 1.2.7.11, 1.2.7.3). Catalysed by 2-oxoglutarate/2-oxoacid ferredoxin oxidoreductase subunit alpha: MMAN_23870; 2-oxoglutarate/2-oxoacid ferredoxin oxidoreductase subunit beta: korB (MMAN_23860).
* 2-Oxoglutarate => Succinyl-CoA. 2-Oxoglutarate + CoA + NAD+ <=> Succinyl-CoA + CO2 + NADH + H+ (R08549, EC 1.2.1.105). Catalysed by dihydrolipoyl dehydrogenase: lpd (MMAN_34050); multifunctional 2-oxoglutarate metabolism enzyme: kgd (MMAN_27070).
* 2-Oxoadipate => Glutaryl-CoA. 2-Oxoadipate + CoA + NAD+ <=> Glutaryl-CoA + CO2 + NADH + H+ (R01933, EC 1.2.1.-). Catalysed by dihydrolipoyl dehydrogenase: lpd.
* Pyruvate => Acetyl-CoA. Pyruvate + CoA + NAD+ <=> Acetyl-CoA + CO2 + NADH + H+ (R00209, EC 1.2.1.104). Catalysed by pyruvate dehydrogenase E1 component subunit alpha: pdhA (MMAN_14130); pyruvate dehydrogenase E1 component subunit beta: acoB (MMAN_14140), MMAN_20870; pyruvate dehydrogenase E1 component: aceE (MMAN_17980); dihydrolipoyl dehydrogenase: lpd; pyruvate dehydrogenase E2 component (dihydrolipoyllysine-residue acetyltransferase): MMAN_14150, MMAN_17490, pdhB (MMAN_20860).
* Pyruvate => Acetyl-CoA. 2 Reduced ferredoxin + Acetyl-CoA + CO2 + 2 H+ <=> 2 Oxidized ferredoxin + Pyruvate + CoA (R01196, EC 1.2.7.11). Catalysed by 2-oxoglutarate/2-oxoacid ferredoxin oxidoreductase subunit alpha: MMAN_23870; 2-oxoglutarate/2-oxoacid ferredoxin oxidoreductase subunit beta: korB.
* 3-Methyl-2-oxobutanoic acid => 2-Methylpropanoyl-CoA. 3-Methyl-2-oxobutanoic acid + CoA + NAD+ <=> 2-Methylpropanoyl-CoA + CO2 + NADH + H+ (R01210, EC 1.2.1.25). Catalysed by 2-oxoisovalerate dehydrogenase E1 component subunit alpha: bkdA_2 (MMAN_24240); 2-oxoisovalerate dehydrogenase E1 component subunit beta: bkdB (MMAN_24230); dihydrolipoyl dehydrogenase: lpd; 2-oxoisovalerate dehydrogenase E2 component (dihydrolipoyl transacylase): bkdC (MMAN_24220); 2-oxoisovalerate dehydrogenase E1 component: bkdA_1 (MMAN_21740).
* 2-Oxobutanoate <=> (S)-2-Aminobutanoate. (S)-2-Aminobutanoate + 2-Oxoglutarate <=> 2-Oxobutanoate + L-Glutamate (R10991, EC 2.6.1.42). Catalysed by branched-chain amino acid aminotransferase: MMAN_16030, ilvE.
* (S)-3-Methyl-2-oxopentanoic acid => (S)-2-Methylbutanoyl-CoA. (S)-3-Methyl-2-oxopentanoic acid + CoA + NAD+ <=> (S)-2-Methylbutanoyl-CoA + CO2 + NADH + H+ (R03171, EC 1.2.1.25). Catalysed by 2-oxoisovalerate dehydrogenase E1 component subunit alpha: bkdA_2; 2-oxoisovalerate dehydrogenase E1 component subunit beta: bkdB; dihydrolipoyl dehydrogenase: lpd; 2-oxoisovalerate dehydrogenase E2 component (dihydrolipoyl transacylase): bkdC; 2-oxoisovalerate dehydrogenase E1 component: bkdA_1.
* alpha-Isopropylmalate => (2R,3S)-3-Isopropylmalate. (2R,3S)-3-Isopropylmalate <=> alpha-Isopropylmalate (R10170, EC 4.2.1.33). Catalysed by 3-isopropylmalate/(R)-2-methylmalate dehydratase large subunit: leuC, MMAN_23640; 3-isopropylmalate/(R)-2-methylmalate dehydratase small subunit: leuD_1, leuD_2.
* (2R,3S)-3-Isopropylmalate => 4-Methyl-2-oxopentanoate. (2R,3S)-3-Isopropylmalate + NAD+ <=> 4-Methyl-2-oxopentanoate + CO2 + NADH + H+ (R10052, EC 1.1.1.85). Catalysed by 3-isopropylmalate dehydrogenase: leuB.
* 4-Methyl-2-oxopentanoate <=> L-Leucine. L-Leucine + 2-Oxoglutarate <=> 4-Methyl-2-oxopentanoate + L-Glutamate (R01090, EC 2.6.1.42). Catalysed by branched-chain amino acid aminotransferase: MMAN_16030, ilvE.
* 4-Methyl-2-oxopentanoate => 3-Methylbutanoyl-CoA. 4-Methyl-2-oxopentanoate + CoA + NAD+ <=> 3-Methylbutanoyl-CoA + CO2 + NADH + H+ (R01651, EC 1.2.1.25). Catalysed by 2-oxoisovalerate dehydrogenase E1 component subunit alpha: bkdA_2; 2-oxoisovalerate dehydrogenase E1 component subunit beta: bkdB; dihydrolipoyl dehydrogenase: lpd; 2-oxoisovalerate dehydrogenase E2 component (dihydrolipoyl transacylase): bkdC; 2-oxoisovalerate dehydrogenase E1 component: bkdA_1.
* 2-(2'-Methylthio)ethylmalic acid <=> 3-(2'-Methylthio)ethylmalic acid (R08620, EC 4.2.1.170). Catalysed by 3-isopropylmalate/(R)-2-methylmalate dehydratase large subunit: leuC, MMAN_23640.
* Links 2-Oxo-5-methylthiopentanoic acid and Homomethionine. 2-Oxo-5-methylthiopentanoic acid + L-Amino acid <=> Homomethionine + 2-Oxo acid (R08622, EC 2.6.1.-). Catalysed by branched-chain amino acid aminotransferase: MMAN_16030, ilvE.
* 2-(3'-Methylthio)propylmalic acid <=> 3-(3'-Methylthio)propylmalic acid (R08624, EC 4.2.1.170). Catalysed by 3-isopropylmalate/(R)-2-methylmalate dehydratase large subunit: leuC, MMAN_23640.
* Links 2-Oxo-6-methylthiohexanoic acid and Dihomomethionine. 2-Oxo-6-methylthiohexanoic acid + L-Amino acid <=> Dihomomethionine + 2-Oxo acid (R08626, EC 2.6.1.-). Catalysed by branched-chain amino acid aminotransferase: MMAN_16030, ilvE.
* 2-(4'-Methylthio)butylmalic acid <=> 3-(4'-Methylthio)butylmalic acid (R08628, EC 4.2.1.170). Catalysed by 3-isopropylmalate/(R)-2-methylmalate dehydratase large subunit: leuC, MMAN_23640.
* 2-(5'-Methylthio)pentylmalic acid <=> 3-(5'-Methylthio)pentylmalic acid (R08634, EC 4.2.1.170). Catalysed by 3-isopropylmalate/(R)-2-methylmalate dehydratase large subunit: leuC, MMAN_23640.
* 2-(6'-Methylthio)hexylmalic acid <=> 3-(6'-Methylthio)hexylmalic acid (R08641, EC 4.2.1.170). Catalysed by 3-isopropylmalate/(R)-2-methylmalate dehydratase large subunit: leuC, MMAN_23640.
* 2-(7'-Methylthio)heptylmalic acid <=> 3-(7'-Methylthio)heptylmalic acid (R08645, EC 4.2.1.170). Catalysed by 3-isopropylmalate/(R)-2-methylmalate dehydratase large subunit: leuC, MMAN_23640.

[Modules complete in this genome]
* Valine/isoleucine biosynthesis, pyruvate => valine / 2-oxobutanoate => isoleucine (M00019)
* Ornithine biosynthesis, glutamate => ornithine (M00028)
* Citrate cycle, first carbon oxidation, oxaloacetate => 2-oxoglutarate (M00010)
* Citrate cycle, second carbon oxidation, 2-oxoglutarate => oxaloacetate (M00011)
* Leucine biosynthesis, 2-oxoisovalerate => 2-oxoisocaproate (M00432)
* Pyruvate oxidation, pyruvate => acetyl-CoA (M00307)
